One subsystem of Path2Models BMID000000140715, a genome-scale metabolic model of Mobiluncus curtisii (strain ATCC 43063 / DSM 2711 / V125): 2 reactions and 1 gene.
The model assigns no subsystems; reactions are grouped by the KEGG pathway of their KEGG reaction, so a group may be only a fragment of its pathway. Arrows are two-way because the pipeline did not curate directions.

1. R07809_c, EC 3.2.1.52
   H2O + MNXM9280 <=> N-acetyl-D-galactosamine + MNXM9325  (intracellular)
   Genes: HMPREF0573_RS01085

2. R07810_c, EC 3.2.1.52
   H2O + MNXM7904 <=> N-acetyl-D-galactosamine + MNXM9325  (intracellular)
   Genes: HMPREF0573_RS01085

Subsystem: Glycosaminoglycan degradation